# Cardiolipin Biosynthesis CL(16:0/18:0/16:0/22:5(7Z,10Z,13Z,16Z,19Z)) (SMP0068557, PW069570)

Organism: Mus musculus
Category: Metabolic

## Summary
Cardiolipin (CL) is an important component of the inner mitochondrial membrane where it constitutes about 20% of the total lipid composition. It is essential for the optimal function of numerous enzymes that are involved in mitochondrial energy metabolism (Wikipedia). Cardiolipin biosynthesis occurs mainly in the mitochondria, but there also exists an alternative synthesis route for CDP-diacylglycerol that takes place in the endoplasmic reticulum. This second route may supplement this pathway. All membrane-localized enzymes are coloured dark green in the image. First, dihydroxyacetone phosphate (or glycerone phosphate) from glycolysis is used by the cytosolic enzyme glycerol-3-phosphate dehydrogenase [NAD(+)] to synthesize sn-glycerol 3-phosphate. Second, the mitochondrial outer membrane enzyme glycerol-3-phosphate acyltransferase esterifies an acyl-group to the sn-1 position of sn-glycerol 3-phosphate to form 1-acyl-sn-glycerol 3-phosphate (lysophosphatidic acid or LPA). Third, the enzyme 1-acyl-sn-glycerol-3-phosphate acyltransferase converts LPA into phosphatidic acid (PA or 1,2-diacyl-sn-glycerol 3-phosphate) by esterifying an acyl-group to the sn-2 position of the glycerol backbone. PA is then transferred to the inner mitochondrial membrane to continue cardiolipin synthesis. Fourth, magnesium-dependent phosphatidate cytidylyltransferase catalyzes the conversion of PA into CDP-diacylglycerol. Fifth, CDP-diacylglycerol--glycerol-3-phosphate 3-phosphatidyltransferase synthesizes phosphatidylglycerophosphate (PGP). Sixth, phosphatidylglycerophosphatase and protein-tyrosine phosphatase dephosphorylates PGP to form phosphatidylglycerol (PG). Last, cardiolipin synthase catalyzes the synthesis of cardiolipin by transferring a phosphatidyl group from a second CDP-diacylglycerol to PG. It requires a divalent metal cation cofactor.

## Proteins
Glycerol-3-phosphate acyltransferase 1, mitochondrial (Gpam, Q61586); Phosphatidylglycerophosphatase and protein-tyrosine phosphatase 1 (Ptpmt1, Q66GT5); CDP-diacylglycerol--glycerol-3-phosphate 3-phosphatidyltransferase, mitochondrial (Pgs1, Q8BHF7); Phosphatidate cytidylyltransferase 2 (Cds2, Q99L43); 1-acyl-sn-glycerol-3-phosphate acyltransferase epsilon (Agpat5, Q9D1E8); Cardiolipin synthase (CMP-forming) (Crls1, Q80ZM8); Glycerol-3-phosphate dehydrogenase [NAD(+)], cytoplasmic (Gpd1, P13707)

## Metabolites
CDP-DG(16:0/18:0); CDP-DG(16:0/22:5(7Z,10Z,13Z,16Z,19Z)); CL(16:0/18:0/16:0/22:5(7Z,10Z,13Z,16Z,19Z)); Coenzyme A; Cytidine monophosphate; Cytidine triphosphate; Dihydroxyacetone phosphate; Glycerol 3-phosphate; Hydrogen Ion; LPA(16:0/0:0); NAD; NADH; PA(16:0/18:0); PG(16:0/18:0); PGP(16:0/18:0); Palmityl-CoA; Phosphate; Pyrophosphate; Stearoyl-CoA; Water

## Reactions and transport
1. NADH + Dihydroxyacetone phosphate + Hydrogen Ion => NAD + Glycerol 3-phosphate; catalysed by Glycerol-3-phosphate dehydrogenase [NAD(+)], cytoplasmic (Gpd1)
2. Palmityl-CoA + Glycerol 3-phosphate => Coenzyme A + LPA(16:0/0:0); catalysed by Glycerol-3-phosphate acyltransferase 1, mitochondrial (Gpam)
3. Stearoyl-CoA + LPA(16:0/0:0) => Coenzyme A + PA(16:0/18:0); catalysed by 1-acyl-sn-glycerol-3-phosphate acyltransferase epsilon (Agpat5)
4. Transport: PA(16:0/18:0) [Mitochondrial Outer Membrane] => PA(16:0/18:0) [Mitochondrial Inner Membrane]
5. Cytidine triphosphate + PA(16:0/18:0) => CDP-DG(16:0/18:0) + Pyrophosphate; catalysed by Phosphatidate cytidylyltransferase 2 (Cds2); EC 2.7.7.41
6. CDP-DG(16:0/18:0) + Glycerol 3-phosphate => Cytidine monophosphate + PGP(16:0/18:0); catalysed by CDP-diacylglycerol--glycerol-3-phosphate 3-phosphatidyltransferase, mitochondrial (Pgs1); EC 2.7.8.5
7. Water + PGP(16:0/18:0) => PG(16:0/18:0) + Phosphate; catalysed by Phosphatidylglycerophosphatase and protein-tyrosine phosphatase 1 (Ptpmt1)
8. PG(16:0/18:0) + CDP-DG(16:0/22:5(7Z,10Z,13Z,16Z,19Z)) => Cytidine monophosphate + CL(16:0/18:0/16:0/22:5(7Z,10Z,13Z,16Z,19Z)); catalysed by Cardiolipin synthase (CMP-forming) (Crls1)

## Linked pathways
Glycolysis via Dihydroxyacetone phosphate